# Tryptophan metabolism - Diaphorobacter sp. MNS-0
KEGG pathway dim00380
Organism: Diaphorobacter sp. MNS-0 (Prokaryotes > Bacteria > Betaproteobacteria > Diaphorobacter)
Projected from a reference pathway through KEGG orthologs, so not all of it need apply to this organism.
Only part of this genome's gene assignments is listed here.
Class: Metabolism > Amino acid metabolism

Reactions:
L-Tryptophan => L-Formylkynurenine. L-Tryptophan + Oxygen <=> L-Formylkynurenine (R00678, EC 1.13.11.11). Catalysed by tryptophan 2,3-dioxygenase: kynA (K2L43_13145).
L-Formylkynurenine => L-Kynurenine. L-Formylkynurenine + H2O <=> Formate + L-Kynurenine (R01959, EC 3.5.1.9). Catalysed by arylformamidase: kynB (K2L43_13135).
3-Hydroxy-L-kynurenine => 3-Hydroxyanthranilate. 3-Hydroxy-L-kynurenine + H2O <=> 3-Hydroxyanthranilate + L-Alanine (R02668, EC 3.7.1.3). Catalysed by kynureninase: kynU (K2L43_13140).
3-Hydroxyanthranilate => Cinnavalininate. 2 3-Hydroxyanthranilate + 4 Oxygen <=> Cinnavalininate + 2 Superoxide + 2 Hydrogen peroxide + 2 H+ (R02670, EC 1.11.1.6). Catalysed by catalase: K2L43_09930.
L-Formylkynurenine => Formylanthranilate. L-Formylkynurenine + H2O <=> Formylanthranilate + L-Alanine (R03936, EC 3.7.1.3). Catalysed by kynureninase: kynU.
Formylanthranilate => Anthranilate. Formylanthranilate + H2O <=> Formate + Anthranilate (R00988, EC 3.5.1.9). Catalysed by arylformamidase: kynB.
L-Kynurenine => Anthranilate. L-Kynurenine + H2O <=> Anthranilate + L-Alanine (R00987, EC 3.7.1.3). Catalysed by kynureninase: kynU.
2-Oxoadipate => Glutaryl-CoA. 2-Oxoadipate + CoA + NAD+ <=> Glutaryl-CoA + CO2 + NADH + H+ (R01933, EC 1.2.1.-). Catalysed by dihydrolipoyl dehydrogenase: lpdA (K2L43_09135); 2-oxoglutarate dehydrogenase E2 component (dihydrolipoamide succinyltransferase): odhB (K2L43_10445).
Acetoacetyl-CoA => Acetyl-CoA. 2 Acetyl-CoA <=> CoA + Acetoacetyl-CoA (R00238, EC 2.3.1.9). Catalysed by acetyl-CoA C-acetyltransferase: K2L43_00165.
5-Hydroxy-N-formylkynurenine => 5-Hydroxykynurenine. 5-Hydroxy-N-formylkynurenine + H2O <=> 5-Hydroxykynurenine + Formate (R04911, EC 3.5.1.9). Catalysed by arylformamidase: kynB.
